Galactose metabolism in an organism or community that the file does not name
Subsystem of M_xanthus_V4_efflux_P_Caulobacter (BondonMickael/M_xanthus-E_coli-Predation), a genome-scale metabolic model of an organism or community that the file does not name. It holds 7 reactions and 11 genes.
The model file names no subsystems; reactions are grouped by the subsystem or pathway that their identifiers have in BiGG, VMH, KEGG or MetaCyc, so a group may be only a fragment of its pathway.

reaction | equation | compartment | EC | gene rule | PMID
rxn02316_c: UTP:D-Tagatose 6-phosphate 1-phosphotransferase | D-Tagatose 6-phosphate + UTP -> H+ + D-Tagatose 1,6-biphosphate + UDP | cytosol | 2.7.1.11 | MXAN_4016 and MXAN_2372 | -
rxn02314_c: ATP:D-tagatose-6-phosphate 1-phosphotransferase | ATP + D-Tagatose 6-phosphate <-> ADP + H+ + D-Tagatose 1,6-biphosphate | cytosol | 2.7.1.56, 2.7.1.11, 2.7.1.144 | MXAN_4016 and MXAN_2372 | -
rxn02317_c: ITP:D-Tagatose 6-phosphate 1-phosphotransferase | ITP + D-Tagatose 6-phosphate <-> H+ + IDP + D-Tagatose 1,6-biphosphate | cytosol | 2.7.1.11 | MXAN_4016 and MXAN_2372 | -
rxn02315_c: CTP:D-Tagatose 6-phosphate 1-phosphotransferase | CTP + D-Tagatose 6-phosphate -> CDP + H+ + D-Tagatose 1,6-biphosphate | cytosol | 2.7.1.11 | MXAN_4016 and MXAN_2372 | -
rxn00214_c: UDPglucose 4-epimerase | UDP-glucose <-> UDP-galactose | cytosol | 5.1.3.2 | MXAN_1947 and MXAN_3507 and MXAN_1638 and MXAN_1531 and MXAN_1595 and MXAN_4027 and MXAN_1639 | -
rxn15230_c: Lactose galactohydrolase | H2O + LACT <-> alpha-D-Glucose + Galactose | cytosol | 3.2.1.108, 3.2.1.23 | MXAN_6303 | -
rxn40368_c: D-galactose 1-epimerase [c] | Galactose <-> alpha-D-Galactose | cytosol | - | MXAN_5892 | -

Genes: MXAN_4016, MXAN_2372, MXAN_1947, MXAN_3507, MXAN_1638, MXAN_1531, MXAN_1595, MXAN_4027, MXAN_1639, MXAN_5892, MXAN_6303